AGORA2 Helicobacter pylori GAM270ASi, a genome-scale metabolic model of Helicobacter pylori GAM270ASi: subsystems with one or two reactions
Reactions are grouped by the subsystem they have in other AGORA2 strains.

- 2-Chloro-cis,cis-muconate + proton <-> Hydrochloric Acid + trans-4-Carboxymethylenebut-2-en-4-olide in the cytoplasm. 2-chloro-2,5-dihydro-5-oxofuran-2-acetate lyase (decyclizing), encoded by WP_001960813.1.
- 2-Chloro-2,5-dihydro-5-oxofuran-2-acetate <-> 3-Chloro-cis,cis-muconate + proton in the cytoplasm. (2R)-2-chloro-2,5-dihydro-5-oxofuran-2-acetate lyase (ring-opening), encoded by WP_001960813.1.
Subsystem: Chlorocyclohexane and chlorobenzene degradation

- 2-Dehydro-3-deoxy-L-pentonate -> 2,5-Dioxopentanoate + Water in the cytoplasm. 2-Dehydro-3-deoxy-L-arabinonate hydro-lyase (EC 4.2.1.43), encoded by HMPREF1423_RS04275 or WP_001959574.1.
- L-gulono-1,4-lactone + Water <-> L-gulonate + proton in the cytoplasm. L-Gulono-1,4-lactone lactonohydrolase, encoded by WP_000174001.1.
Subsystem: Ascorbate and aldarate metabolism

- 2-Hydroxymuconate <-> 4-Oxalocrotonate in the cytoplasm. 4-oxalocrotonate tautomerase (EC 5.3.2.6), encoded by HMPREF1423_RS07955.
Subsystem: Benzoate degradation

- 2-Oxoglutarate + proton + Nicotinamide adenine dinucleotide - reduced <-> 2-hydroxyglutarate + Nicotinamide adenine dinucleotide in the cytoplasm. 2-hydroxyglutarate dehydrogenase (EC 1.1.99.2), encoded by WP_000285083.1.
Subsystem: Butanoate metabolism

- 3-hydroxypropanoyl-CoA(4-) <-> Water + acryloyl-CoA(4-) in the cytoplasm. 3-Hydroxypropionyl-CoA hydro-lyase, encoded by HMPREF1423_RS09910 or WP_001960856.1.
Subsystem: Carbon fixation pathways in prokaryotes

- Apigenin 7-O-beta-D-glucoside + UDP-apiose <-> Apigenin 7-O-[beta-D-apiosyl-(1->2)-beta-D-glucoside] + proton + UDP in the cytoplasm. UDP-apiose:apigenin 7-O-beta-D-glucoside 2-O-beta-D-apiofuranosyltransferase, encoded by HMPREF1423_RS06305.
Subsystem: Plant polysaccharide degradation

- Biuret + Water <-> Allophanate + Ammonium in the cytoplasm. biuret amidohydrolase, encoded by HMPREF1423_RS09370 or WP_001960702.1.
- Biuret + Water + proton <-> Carbon dioxide + Ammonium + Urea in the cytoplasm. Biuret amidohydrolase, encoded by HMPREF1423_RS09370 or WP_001960702.1.
Subsystem: Atrazine degradation

- Benzamide [extracellular] <-> Benzamide [periplasm]. Benzamide diffusion extracellular to periplasm, no gene assigned.
Subsystem: Transport, extracellular

- (3S)-Citryl-CoA <-> Acetyl-CoA + proton + Oxaloacetate in the cytoplasm. (3S)-citryl-CoA oxaloacetate-lyase (acetyl-CoA-forming), encoded by HMPREF1423_RS06365 or WP_033721763.1.
Subsystem: C5-branched dibasic acid metabolism

- (R)-5-Diphosphomevalonate + ATP -> ADP + Carbon dioxide + Isopentenyl diphosphate + hydrogenphosphate in the cytoplasm. Diphosphomevalonate Decarboxylase, Cytosol, encoded by WP_025452464.1.
- Farnesyl diphosphate <-> alpha-Farnesene + Diphosphate in the cytoplasm. (2E,6E)-farnesyl-diphosphate diphosphate-lyase(alpha-farnesene-forming), encoded by WP_001959836.1 or HMPREF1423_RS05265.
Subsystem: Squalene and cholesterol synthesis

- alpha,beta-Dihydroxyethyl-ThDP + formaldehyde <-> glycerone + proton + Thiamine diphosphate in the cytoplasm. alpha,beta-Dihydroxyethyl-TPP:formaldehyde glycolaldehydetransferase, encoded by WP_025452428.1.
- formaldehyde + D-xylulose 5-phosphate(2-) <-> glycerone + Glyceraldehyde 3-phosphate in the cytoplasm. D-Xylulose-5-phosphate:formaldehyde glycolaldehydetransferase, encoded by WP_025452428.1.
Subsystem: Methane metabolism

- Glycodeoxycholic Acid + Water -> deoxycholic acid + Glycine + proton in the periplasm. Glycodeoxycholate hydrolysis by bile salt hydrolase (EC 3.5.1.24), periplasmatic, no gene assigned.
- Water + Taurodeoxycholic acid -> deoxycholic acid + Taurine in the periplasm. Taurodeoxycholate hydrolysis by bile salt hydrolase (EC 3.5.1.24), periplasmatic, no gene assigned.
Subsystem: Bile acid metabolism

- L-Glutamyl-tRNA(Glu) + proton + Nicotinamide adenine dinucleotide phosphate - reduced -> L-Glutamate 1-semialdehyde + Nicotinamide adenine dinucleotide phosphate + tRNA (Glu) in the cytoplasm. glutamyl-tRNA reductase (EC 1.2.1.70), encoded by WP_001959917.1 or HMPREF1423_RS06090.
- ATP + L-glutamate + tRNA (Glu) -> AMP + L-Glutamyl-tRNA(Glu) + Diphosphate in the cytoplasm. Glutamyl-tRNA synthetase (EC 6.1.1.17), encoded by HMPREF1423_RS07150.
Subsystem: tRNA Charging

- Water + Nicotinamide adenine dinucleotide + trans-Citral <-> Geranic acid + 2 proton + Nicotinamide adenine dinucleotide - reduced in the cytoplasm. geranial:NAD+ oxidoreductase, encoded by HMPREF1423_RS07300 or WP_001960196.1.
Subsystem: Geraniol degradation

- GTP + Water -> 7,8-dihydroneopterin 3-triphosphate(4-) + Formate + proton in the cytoplasm. GTP Cyclohydrolase I (EC 3.5.4.16), encoded by 1159051.3.1301_1.peg.
Subsystem: Tetrahydrobiopterin metabolism

- Water + sphingomyelin betaine -> choline phosphate(1-) + N-acylsphingosine + proton in the cytoplasm. Sphingomyelin Phosphodiesterase (EC 3.1.4.12), encoded by HMPREF1423_RS04595.
Subsystem: Sphingolipid metabolism

- Water + selenomethionine <-> 2-Oxobutanoate + Methaneselenol + Ammonium in the cytoplasm. Cystathionine Gamma-Lyase (EC 4.4.1.1), encoded by 1159051.3.652.peg.
- Selenohomocysteine + L-serine -> Water + Selenocystathionine in the cytoplasm. Selanocystathionine Beta-Synthase (EC 4.2.1.22), encoded by HMPREF1423_RS04610.
Subsystem: Selenoamino acid metabolism

- L-cysteate(1-) + proton -> Carbon dioxide + Taurine in the cytoplasm. 3-Sulfoalanine Carboxy-Lyase (EC 4.1.1.15, 4.1.1.29), encoded by HMPREF1423_RS08225 or WP_001158584.1.
- L-arginine + Taurine <-> Ornithine + Taurocyamine in the cytoplasm. L-arginine:taurine amidinotransferase, encoded by HMPREF1423_RS04775 or WP_001959712.1.
Subsystem: Taurine and hypotaurine metabolism

- Protein serine <-> [Protein]-D-serine in the cytoplasm. [Protein]-L-serine epimerase, encoded by HMPREF1423_RS08365 or WP_001960441.1.
- ATP + Protein histidine -> ADP + proton + Protein N-pros-phosphohistidine in the cytoplasm. ATP:protein-L-histidine N(pi)-phosphotransferase, encoded by WP_025452444.1 or HMPREF1423_RS07620.
Subsystem: Histone phosphorylation

- cis-2-Methyl-5-isopropylhexa-2,5-dienal + Water + Nicotinamide adenine dinucleotide <-> cis-2-Methyl-5-isopropylhexa-2,5-dienoic acid + 2 proton + Nicotinamide adenine dinucleotide - reduced in the cytoplasm. cis-2-Methyl-5-isopropylhexa-2,5-dienal dehydrogenase, encoded by HMPREF1423_RS07300 or WP_001960196.1.
- Water + Nicotinamide adenine dinucleotide + trans-2-Methyl-5-isopropylhexa-2,5-dienal <-> 2 proton + Nicotinamide adenine dinucleotide - reduced + trans-2-Methyl-5-isopropylhexa-2,5-dienoic acid in the cytoplasm. trans-2-Methyl-5-isopropylhexa-2,5-dienal dehydrogenase, encoded by HMPREF1423_RS07300 or WP_001960196.1.
Subsystem: Limonene and pinene degradation

- 2-Methylnaphthalene + Fumarate -> Naphthyl-2-methyl-succinic acid in the cytoplasm. Spore photoproduct lyase (EC 4.1.99.-), encoded by WP_001924833.1.
Subsystem: Naphthalene degradation

- (Z)-Phenylacetaldehyde oxime <-> Benzyl cyanide + Water in the cytoplasm. (Z)-phenylacetaldehyde-oxime hydro-lyase, encoded by WP_001959350.1 or HMPREF1423_RS03340.
Subsystem: Cyanoamino acid metabolism

- Water + Diphosphate -> proton + 2 hydrogenphosphate in the cytoplasm. Inorganic Diphosphatase (EC 3.6.1.1), encoded by WP_001047381.1 or HMPREF1423_RS08715.
Subsystem: Oxidative phosphorylation

- S-Adenosyl-L-methionine + Phospholipid olefinic fatty acid <-> S-Adenosyl-L-homocysteine + proton + Phospholipid methylene fatty acid in the cytoplasm. S-Adenosyl-L-methionine:unsaturated-phospholipid methyltransferase, encoded by HMPREF1423_RS04835.
Subsystem: Isoquinoline alkaloid biosynthesis

- Water + Peptide-L-methionine + Oxidized thioredoxin <-> Peptide-L-methionine (R)-S-oxide + Reduced thioredoxin in the cytoplasm. Peptide-methionine thioredoxin-disulfide S-oxidoreductase, encoded by HMPREF1423_RS02520 or WP_000866637.1.
Subsystem: Others

- Isocitrate + Nicotinamide adenine dinucleotide phosphate <-> oxalatosuccinate(3-) + proton + Nicotinamide adenine dinucleotide phosphate - reduced in the cytoplasm. Isocitrate:NADP+ Oxidoreductase (Decarboxylating) Ec:1.1.1.42, encoded by HMPREF1423_RS04195.
- oxalatosuccinate(3-) + proton -> 2-Oxoglutarate + Carbon dioxide in the cytoplasm. Oxalosuccinate:NADP+ Oxidoreductase (Decarboxylating) Ec:1.1.1.42, encoded by HMPREF1423_RS04195.
Subsystem: Unassigned

- N-[(R)-pantothenoyl]-L-cysteinate + ATP <-> N-((R)-4-Phosphopantothenoyl)-L-cysteine + ADP + proton in the cytoplasm. ATP:Pantothenate 4-Phosphotransferase (EC 2.7.1.33), encoded by WP_001960628.1.
Subsystem: CoA catabolism

- Nicotinamide adenine dinucleotide + 5beta-cholestane-3alpha,7alpha,26-triol <-> proton + Nicotinamide adenine dinucleotide - reduced + 3alpha,7alpha-dihydroxy-5beta-cholestan-26-al in the cytoplasm. Alcohol Dehydrogenase Bile Acid Biosynthesis, encoded by HMPREF1423_RS03705 or HMPREF1423_RS09890.
Subsystem: Bile acid synthesis